One subsystem of Path2Models BMID000000140212, a genome-scale metabolic model of Vibrio splendidus (strain LGP32): 1 reaction and 3 genes.
The model assigns no subsystems; reactions are grouped by the KEGG pathway of their KEGG reaction, so a group may be only a fragment of its pathway. Arrows are two-way because the pipeline did not curate directions.

1. (1S,2R)-1-C-(indol-3-yl)glycerol 3-phosphate D-glyceraldehyde-3-phosphate-lyase, EC 4.1.2.8, 4.2.1.20
   indole + D-glyceraldehyde 3-phosphate ⇌ (1S,2R)-1-C-(indol-3-yl)glycerol 3-phosphate(2-)  (intracellular)
   Genes: VS_1971 or MetaCyc_GH64_1936_MONOMER or MetaCyc_GH64_1937_MONOMER

Subsystem: Benzoxazinoid biosynthesis